A KEGG organism pathway
Organism: Escherichia coli APEC O78 (APEC) (Prokaryotes > Bacteria > Enterobacteria > Escherichia)
Derived from the reference map by orthology, which does not show that the pathway is active here.

Reaction sequence 1
(1) L-Glutamate => gamma-L-Glutamyl-L-cysteine. ATP + L-Glutamate + L-Cysteine <=> ADP + Orthophosphate + gamma-L-Glutamyl-L-cysteine (R00894, EC 6.3.2.2). Catalysed by glutamate---cysteine ligase: APECO78_17025; glutamate---cysteine ligase / carboxylate-amine ligase: APECO78_06480.
(2) gamma-L-Glutamyl-L-cysteine => Glutathione. ATP + gamma-L-Glutamyl-L-cysteine + Glycine <=> ADP + Orthophosphate + Glutathione (R00497, EC 6.3.2.3). Catalysed by glutathione synthase: APECO78_18470.

Further reactions
  5-Oxoproline => L-Glutamate. ATP + 5-Oxoproline + 2 H2O <=> ADP + Orthophosphate + L-Glutamate (R00251, EC 3.5.2.9). Catalysed by 5-oxoprolinase (ATP-hydrolysing) subunit A: APECO78_07090; 5-oxoprolinase (ATP-hydrolysing) subunit B: APECO78_07080; 5-oxoprolinase (ATP-hydrolysing) subunit C: APECO78_07085.
  NADPH + Glutathione disulfide => NADP+ + Glutathione. 2 Glutathione + NADP+ <=> Glutathione disulfide + NADPH + H+ (R00115, EC 1.8.1.7). Catalysed by glutathione reductase (NADPH): APECO78_21280.
  Glutathione => Glutathione disulfide. Hydrogen peroxide + 2 Glutathione <=> Glutathione disulfide + 2 H2O (R00274, EC 1.11.1.9). Catalysed by glutathione peroxidase: btuE (APECO78_12375).
  Glutathione => Cys-Gly + L-Glutamate. Glutathione + H2O <=> Cys-Gly + L-Glutamate (R00494, EC 3.4.19.13). Catalysed by gamma-glutamyltranspeptidase / glutathione hydrolase: ggt (APECO78_21005).
  Cys-Gly => Glycine + L-Cysteine. Cys-Gly + H2O <=> L-Cysteine + Glycine (R00899, EC 3.4.11.1, 3.4.11.2, 3.4.11.23, 3.4.13.-). Catalysed by leucyl aminopeptidase: APECO78_02270; aminopeptidase N: pepN (APECO78_08650); dipeptidase D: APECO78_04615; PepB aminopeptidase: APECO78_16345.
  Glutathione + L-Amino acid => (5-L-Glutamyl)-L-amino acid + Cys-Gly. Glutathione + L-Amino acid <=> Cys-Gly + (5-L-Glutamyl)-L-amino acid (R01262, EC 2.3.2.2). Catalysed by gamma-glutamyltranspeptidase / glutathione hydrolase: ggt.
  Spermidine + Glutathione => Glutathionylspermidine. ATP + Glutathione + Spermidine <=> ADP + Orthophosphate + Glutathionylspermidine (R01917, EC 6.3.1.8). Catalysed by glutathionylspermidine amidase/synthetase: APECO78_18730.
  Glutathionylspermidine => Spermidine + Glutathione. Glutathionylspermidine + H2O <=> Glutathione + Spermidine (R01918, EC 3.5.1.78). Catalysed by glutathionylspermidine amidase/synthetase: APECO78_18730.
  RX + Glutathione => R-S-Glutathione. RX + Glutathione <=> Halide + R-S-Glutathione (R03522, EC 2.5.1.18). Catalysed by glutathione S-transferase: APECO78_07860, APECO78_11995, APECO78_15325.
  R-S-Glutathione => R-S-Cysteinylglycine + L-Glutamate. R-S-Glutathione + H2O <=> R-S-Cysteinylglycine + L-Glutamate (R03916, EC 2.3.2.2). Catalysed by gamma-glutamyltranspeptidase / glutathione hydrolase: ggt.
  R-S-Cysteinylglycine => S-Substituted L-cysteine + Glycine. R-S-Cysteinylglycine + H2O <=> S-Substituted L-cysteine + Glycine (R04951, EC 3.4.11.1, 3.4.11.2, 3.4.11.23, 3.4.13.-). Catalysed by leucyl aminopeptidase: APECO78_02270; aminopeptidase N: pepN; dipeptidase D: APECO78_04615; PepB aminopeptidase: APECO78_16345.
  Glutathione <=> Cys-Gly + 5-Oxoproline (R11861, EC 4.3.2.7). Catalysed by glutathione-specific gamma-glutamylcyclotransferase: APECO78_09975.
  NADP+ => NADPH. Isocitrate + NADP+ <=> 2-Oxoglutarate + CO2 + NADPH + H+ (R00267, EC 1.1.1.42). Catalysed by isocitrate dehydrogenase: APECO78_09640.
  NADP+ => NADPH. 6-Phospho-D-gluconate + NADP+ <=> D-Ribulose 5-phosphate + CO2 + NADPH + H+ (R01528, EC 1.1.1.44). Catalysed by 6-phosphogluconate dehydrogenase: APECO78_13880.
  NADP+ => NADPH. beta-D-Glucose 6-phosphate + NADP+ <=> D-Glucono-1,5-lactone 6-phosphate + NADPH + H+ (R02736, EC 1.1.1.363, 1.1.1.49). Catalysed by glucose-6-phosphate 1-dehydrogenase: APECO78_13075.
  L-Ornithine => Putrescine. L-Ornithine <=> Putrescine + CO2 (R00670, EC 4.1.1.17). Catalysed by ornithine decarboxylase: APECO78_06995, APECO78_18565.
  Putrescine => Spermidine. S-Adenosylmethioninamine + Putrescine <=> 5'-Methylthioadenosine + Spermidine (R01920, EC 2.5.1.16). Catalysed by spermidine synthase: APECO78_04045.
  Cadaverine => Aminopropylcadaverine. S-Adenosylmethioninamine + Cadaverine <=> 5'-Methylthioadenosine + Aminopropylcadaverine (R08359, EC 2.5.1.16). Catalysed by spermidine synthase: APECO78_04045.

The pathway described above: Glutathione metabolism - Escherichia coli APEC O78 (APEC)
KEGG pathway ecoa00480
Class: Metabolism > Metabolism of other amino acids

Modules complete in this genome
  Glutathione biosynthesis, glutamate => glutathione (M00118)
